One subsystem of Path2Models BMID000000141795, a genome-scale metabolic model of Thermococcus gammatolerans (strain DSM 15229 / JCM 11827 / EJ3): 3 reactions and 3 genes.
The model assigns no subsystems; reactions are grouped by the KEGG pathway of their KEGG reaction, so a group may be only a fragment of its pathway. Arrows are two-way because the pipeline did not curate directions.

1. butanoyl-CoA:acetyl-CoA C-butanoyltransferase, EC 2.3.1.155, 2.3.1.16, 2.3.1.9
   CoA + 3-oxohexanoyl-CoA <=> acetyl-CoA(4-) + butanoyl-CoA  (intracellular)
   Genes: TGAM_RS02335 [TGAM_0460]
   KEGG R01177

2. Acetyl-CoA:acetyl-CoA C-acetyltransferase, EC 2.3.1.16, 2.3.1.9
   CoA + acetoacetyl-CoA(4-) <=> 2 acetyl-CoA(4-)  (intracellular)
   Genes: TGAM_RS02335 [TGAM_0460]
   KEGG R00238

3. primary_alcohol:NAD+ oxidoreductase, EC 1.1.1.1, 1.1.1.71
   H(+) + NADH(2-) + aldehyde <=> NAD(+) + a primary alcohol  (intracellular)
   Genes: MetaCyc_GHFT_72_MONOMER or MetaCyc_GHFT_1601_MONOMER
   KEGG R00623, R07326

Subsystem: Fatty acid degradation